One subsystem of AGORA2 Escherichia coli P0299483 2, a genome-scale metabolic model of Escherichia coli P0299483 2, version 2.01: 23 reactions and 17 genes.

1. Carbamoyl-Phosphate Synthase (Glutamine-Hydrolysing), EC 6.3.5.5
   2 ATP + L-glutamine + H2O + Bicarbonate → 2 ADP + Carbamoyl phosphate + L-glutamate + 2 H+ + phosphate  (cytosol)
   Genes: 1125649.3.455_4.peg or 1125649.3.456_1.peg

2. aspartate carbamoyltransferase, EC 2.1.3.2
   L-aspartate + Carbamoyl phosphate → N-Carbamoyl-L-aspartate + H+ + phosphate  (cytosol)
   Genes: 1125649.3.269_5.peg

3. Dihydroorotase, EC 3.5.2.3
   (S)-dihydroorotate + H2O ⇌ N-Carbamoyl-L-aspartate + H+  (cytosol)
   Genes: 1125649.3.1564_6.peg

4. CTP Synthase (Glutamine), EC 6.3.4.2
   ATP + L-glutamine + H2O + UTP → ADP + CTP + L-glutamate + 2 H+ + phosphate  (cytosol)
   Genes: 1125649.3.3473_19.peg

5. dihydoorotic acid dehydrogenase (quinone8), EC 1.3.5.2
   (S)-dihydroorotate + Ubiquinone-8 → Orotate + Ubiquinol-8  (cytosol)
   Genes: 1125649.3.1451_12.peg

6. Orotidine-5-phosphate pyrophosphate phosphoribosyltransferase, EC 2.4.2.10
   Orotate + 5-Phospho-alpha-D-ribose 1-diphosphate → Orotidine 5-phosphate + Diphosphate  (cytosol)
   Genes: 1125649.3.4346_13.peg

7. Orotidine-5-Phosphate Decarboxylase, EC 4.1.1.23
   H+ + Orotidine 5-phosphate → CO2 + UMP  (cytosol)
   Genes: 1125649.3.1803_14.peg

8. dihydroorotic acid (menaquinone-8), EC 1.3.5.2
   (S)-dihydroorotate + Menaquinone 8 → Menaquinol 8 + Orotate  (cytosol)
   Genes: 1125649.3.1451_12.peg

9. Uridine Kinase (ATP:Uridine), EC 2.7.1.213, 2.7.1.48
   ATP + Uridine → ADP + H+ + UMP  (cytosol)
   Genes: ECP02994832_RS11305

10. cytidine kinase (dCTP:Cytidine), EC 2.7.1.48
   Cytidine + dCTP → CMP + dCDP + H+  (cytosol)
   Genes: ECP02994832_RS11305

11. cytidine kinase (dUTP:Cytidine), EC 2.7.1.48
   Cytidine + dUTP → CMP + dUDP + H+  (cytosol)
   Genes: ECP02994832_RS11305

12. cytidine kinase (dATP:Cytidine), EC 2.7.1.48
   Cytidine + dATP → CMP + dADP + H+  (cytosol)
   Genes: ECP02994832_RS11305

13. cytidine kinase (dGTP:Cytidine), EC 2.7.1.48
   Cytidine + dGTP → CMP + dGDP + H+  (cytosol)
   Genes: ECP02994832_RS11305

14. cytidine kinase (dTTP:Cytidine), EC 2.7.1.48
   Cytidine + dTTP → CMP + dTDP + H+  (cytosol)
   Genes: ECP02994832_RS11305

15. uridine kinase (GTP:Uridine), EC 2.7.1.48
   GTP + Uridine → GDP + H+ + UMP  (cytosol)
   Genes: ECP02994832_RS11305

16. uridine kinase (ITP:Uridine), EC 2.7.1.48
   ITP(3-) + Uridine → H+ + IDP(3-) + UMP  (cytosol)
   Genes: ECP02994832_RS11305

17. uridine kinase (UTP:Uridine), EC 2.7.1.48
   Uridine + UTP → H+ + UDP + UMP  (cytosol)
   Genes: ECP02994832_RS11305

18. uridine kinase (dCTP:Uridine), EC 2.7.1.48
   dCTP + Uridine → dCDP + H+ + UMP  (cytosol)
   Genes: ECP02994832_RS11305

19. uridine kinase (dUTP:Uridine), EC 2.7.1.48
   dUTP + Uridine → dUDP + H+ + UMP  (cytosol)
   Genes: ECP02994832_RS11305

20. uridine kinase (dATP:Uridine), EC 2.7.1.48
   dATP + Uridine → dADP + H+ + UMP  (cytosol)
   Genes: ECP02994832_RS11305

21. uridine kinase (dGTP:Uridine), EC 2.7.1.48
   dGTP + Uridine → dGDP + H+ + UMP  (cytosol)
   Genes: ECP02994832_RS11305

22. uridine kinase (dTTP:Uridine), EC 2.7.1.48
   dTTP + Uridine → dTDP + H+ + UMP  (cytosol)
   Genes: ECP02994832_RS11305

23. yUMP synthetase, EC 4.2.1.70
   alpha-D-Ribose 5-phosphate + uracil ⇌ H2O + Pseudouridine 5-phosphate  (cytosol)
   Genes: (ECP02994832_RS05085 and ECP02994832_RS09980) or (ECP02994832_RS15890 and ECP02994832_RS15645 and ECP02994832_RS08155 and ECP02994832_RS15010 and ECP02994832_RS10595 and ECP02994832_RS21180)

Genes: 1125649.3.269_5.peg, 1125649.3.455_4.peg, 1125649.3.456_1.peg, 1125649.3.3473_19.peg, 1125649.3.1451_12.peg, 1125649.3.1564_6.peg, 1125649.3.1803_14.peg, 1125649.3.4346_13.peg, ECP02994832_RS11305, ECP02994832_RS05085, ECP02994832_RS09980, ECP02994832_RS15890, ECP02994832_RS15645, ECP02994832_RS08155, ECP02994832_RS15010, ECP02994832_RS10595, ECP02994832_RS21180

Subsystem: Pyrimidine synthesis